One subsystem of SRR9222120.asm1 (Gibbons-Lab/2021_microbiome_course_data), a genome-scale metabolic model of an organism or community that the file does not name: 3 reactions and 1 gene.
The model file names no subsystems; reactions are grouped by the subsystem or pathway that their identifiers have in BiGG, VMH, KEGG or MetaCyc, so a group may be only a fragment of its pathway.

reaction | equation | compartment | EC | gene rule | PMID
Thiamin phosphatase | H2O + Thiamin monophosphate → Phosphate + Thiamin | cytosol | 3.1.3.2 | - | -
Thiamine diphosphokinase | ATP + Thiamin → AMP + H+ + Thiamine diphosphate | cytosol | 2.7.6.2 | k141_144_133 | -
Thiaminase | H2O + Thiamin → 4-Amino-5-hydroxymethyl-2-methylpyrimidine + 4-Methyl-5-(2-hydroxyethyl)-thiazole + H+ | cytosol | 3.5.99.2 | - | -

Subsystem: Thiamine metabolism